Cardiolipin Biosynthesis CL(8:0/i-12:0/17:0/i-20:0) (SMP0374445)

Organism: Homo sapiens
Category: Metabolite Pathway / Metabolic

Summary
Cardiolipin (CL) is an important component of the inner mitochondrial membrane where it constitutes about 20% of the total lipid composition. It is essential for the optimal function of numerous enzymes that are involved in mitochondrial energy metabolism (Wikipedia). Cardiolipin biosynthesis occurs mainly in the mitochondria, but there also exists an alternative synthesis route for CDP-diacylglycerol that takes place in the endoplasmic reticulum. This second route may supplement this pathway. All membrane-localized enzymes are coloured dark green in the image. First, dihydroxyacetone phosphate (or glycerone phosphate) from glycolysis is used by the cytosolic enzyme glycerol-3-phosphate dehydrogenase [NAD(+)] to synthesize sn-glycerol 3-phosphate. Second, the mitochondrial outer membrane enzyme glycerol-3-phosphate acyltransferase esterifies an acyl-group to the sn-1 position of sn-glycerol 3-phosphate to form 1-acyl-sn-glycerol 3-phosphate (lysophosphatidic acid or LPA). Third, the enzyme 1-acyl-sn-glycerol-3-phosphate acyltransferase converts LPA into phosphatidic acid (PA or 1,2-diacyl-sn-glycerol 3-phosphate) by esterifying an acyl-group to the sn-2 position of the glycerol backbone. PA is then transferred to the inner mitochondrial membrane to continue cardiolipin synthesis. Fourth, magnesium-dependent phosphatidate cytidylyltransferase catalyzes the conversion of PA into CDP-diacylglycerol. Fifth, CDP-diacylglycerol--glycerol-3-phosphate 3-phosphatidyltransferase synthesizes phosphatidylglycerophosphate (PGP). Sixth, phosphatidylglycerophosphatase and protein-tyrosine phosphatase dephosphorylates PGP to form phosphatidylglycerol (PG). Last, cardiolipin synthase catalyzes the synthesis of cardiolipin by transferring a phosphatidyl group from a second CDP-diacylglycerol to PG. It requires a divalent metal cation cofactor.

Proteins
Glycerol-3-phosphate dehydrogenase [NAD(+)], cytoplasmic (GPD1, P21695); 1-Acyl-sn-glycerol-3-phosphate acyltransferase epsilon (AGPAT5, Q9NUQ2); Phosphatidate cytidylyltransferase 2 (CDS2, O95674); CDP-diacylglycerol--glycerol-3-phosphate 3-phosphatidyltransferase, mitochondrial (PGS1, Q32NB8); Phosphatidylglycerophosphatase and protein-tyrosine phosphatase 1 (PTPMT1, Q8WUK0); Cardiolipin synthase (CRLS1, Q9UJA2); Glycerol-3-phosphate acyltransferase

Genes in the diagram
GPAM

Metabolites
Coenzyme A; Cytidine monophosphate; Cytidine triphosphate; Dihydroxyacetone phosphate; Glycerol 3-phosphate; Hydrogen Ion; Isododecanoyl-CoA; LysoPA(8:0/0:0); NAD; NADH; Octanoyl-CoA; PA(8:0/i-12:0); PG(16:0/16:0); Phosphate; Pyrophosphate; Water

Reactions among these elements
1. Dihydroxyacetone phosphate + NADH => Glycerol 3-phosphate + NAD; catalysed by Glycerol-3-phosphate dehydrogenase [NAD(+)], cytoplasmic (GPD1)
2. Octanoyl-CoA + Glycerol 3-phosphate => Coenzyme A + LysoPA(8:0/0:0); catalysed by Glycerol-3-phosphate acyltransferase (GPAM)
3. LysoPA(8:0/0:0) + Isododecanoyl-CoA => Coenzyme A + PA(8:0/i-12:0); catalysed by 1-Acyl-sn-glycerol-3-phosphate acyltransferase epsilon

References
PMID 16678169, PMID 21173190, PMID 22409430, PMID 18238778, PMID 24549054, PMID 7772607, PMID 14702039, PMID 17974005